One subsystem of KBase model GCF_000009145.1, a genome-scale metabolic model of Nitrosomonas europaea ATCC 19718: 9 reactions and 9 genes.
The model file names no subsystems; reactions are grouped by the subsystem or pathway that their identifiers have in BiGG, VMH, KEGG or MetaCyc, so a group may be only a fragment of its pathway.

reaction | equation | compartment | EC | gene rule | PMID
beta-D-Glucose-6-phosphate:NADP+ 1-oxoreductase | NADP + beta-D-Glucose 6-phosphate <-> NADPH + H+ + 6-phospho-D-glucono-1-5-lactone | cytosol | 1.1.1.49 | ALW85_RS02105 | -
6-Phospho-D-glucono-1,5-lactone lactonohydrolase | H2O + 6-phospho-D-glucono-1-5-lactone -> H+ + 6-Phospho-D-gluconate | cytosol | 3.1.1.31 | ALW85_RS08805 | -
6-Phospho-D-gluconate:NADP+ 2-oxidoreductase (decarboxylating) | NADP + 6-Phospho-D-gluconate -> NADPH + CO2 + D-Ribulose5-phosphate | cytosol | 1.1.1.351, 1.1.1.44 | ALW85_RS02100 | -
D-ribose-5-phosphate aldose-ketose-isomerase | ribose-5-phosphate <-> D-Ribulose5-phosphate | cytosol | 5.3.1.6 | ALW85_RS09070 | -
D-Ribulose-5-phosphate 3-epimerase | D-Ribulose5-phosphate <-> D-Xylulose5-phosphate | cytosol | 5.1.3.1 | ALW85_RS11215 | -
D-Xylulose 5-phosphate D-glyceraldehyde-3-phosphate-lyase (adding phosphate; acetyl-phosphate-forming) | Phosphate + D-Xylulose5-phosphate -> H2O + Glyceraldehyde3-phosphate + Acetylphosphate | cytosol | 4.1.2.22, 4.1.2.9 | ALW85_RS11145 | -
sedoheptulose-7-phosphate:D-glyceraldehyde-3-phosphate glyceronetransferase | Glyceraldehyde3-phosphate + Sedoheptulose7-phosphate <-> D-fructose-6-phosphate + D-Erythrose4-phosphate | cytosol | 2.2.1.2 | ALW85_RS11150 | -
Sedoheptulose-7-phosphate:D-glyceraldehyde-3-phosphate glycolaldehyde transferase | Glyceraldehyde3-phosphate + Sedoheptulose7-phosphate <-> ribose-5-phosphate + D-Xylulose5-phosphate | cytosol | 2.2.1.1 | ALW85_RS01730 | -
ATP:D-ribose-5-phosphate diphosphotransferase | ATP + ribose-5-phosphate <-> AMP + H+ + PRPP | cytosol | 2.7.6.1 | ALW85_RS09515 | -

Genes: ALW85_RS09070, ALW85_RS11215, ALW85_RS08805, ALW85_RS11150, ALW85_RS09515, ALW85_RS02100, ALW85_RS11145, ALW85_RS01730, ALW85_RS02105

Subsystem: Pentose phosphate pathway